genome-scale metabolic model for Pseudomonas aeruginosa PAO1 (medeirosfilho1/Integration-paeruginosa): Reactions with no subsystem
Organism: Pseudomonas aeruginosa PAO1
75 reactions and 68 genes.

1. ATP:2,3-dihydroxybenzoate adenylyltransferase (rxn01093), EC 2.7.7.58
   ATP + H+ + 2,3-Dihydroxybenzoate <=> PPi + (2,3-Dihydroxybenzoyl)adenylate  (cytosol)
   Genes: null
   Note: PROTEIN_ASSOCIATION: null
PROTEIN_CLASS: 2.7.7.58
SOURCE: iMO1056
DGR: -11.13
DGR_ERROR: 0.69
KEGG: R01504
METACYC: DHBAMPLIG-RXN.c
BIGG: DHBS|DHBSr
IMO1056: DHBSr
KEGG_PATHWAY: null
METACYC_PATHWAY: Biosynthesis|PWY-6374|Siderophores-Biosynthesis
MODELSEED_PATHWAY: null
REFERENCES: null

2. enterochelin synthase (rxn13827)
   3 (2,3-Dihydroxybenzoyl)adenylate + 3 (L-Seryl)adenylate => 6 AMP + 9 H+ + Enterobactin  (cytosol)
   Genes: pcpS [PA1165]
   Note: PROTEIN_ASSOCIATION: PcpS
PROTEIN_CLASS: 2.7.8.-
SOURCE: iMO1056
DGR: null
DGR_ERROR: 2
KEGG: null
METACYC: null
BIGG: null
IMO1056: ENTCS
KEGG_PATHWAY: null
METACYC_PATHWAY: null
MODELSEED_PATHWAY: null
REFERENCES: null

3. 4-methyl-2-oxopentanoate:[dihydrolipoyllysine-residue (rxn01245)
   H+ + 4MOP + Lipoamide => CO2 + S-(3-Methylbutanoyl)-dihydrolipoamide  (cytosol)
   Genes: bkdA1 [PA2247]
   Note: PROTEIN_ASSOCIATION: BkdA1
PROTEIN_CLASS: 1.2.4.4
SOURCE: iMO1056
DGR: -9.68
DGR_ERROR: 1.95
KEGG: null
METACYC: null
BIGG: 4M2OPLOXRD|ODHi
IMO1056: ODHi
KEGG_PATHWAY: null
METACYC_PATHWAY: null
MODELSEED_PATHWAY: null
REFERENCES: null

4. NG,NG-Dimethyl-L-arginine dimethylamidohydrolase (rxn01819), EC 3.5.3.18
   H2O + NG,NG-Dimethyl-L-arginine => Citrulline + (CH3)2NH  (cytosol)
   Genes: PA1195
   Note: PROTEIN_ASSOCIATION: PA1195
PROTEIN_CLASS: 3.5.3.18
SOURCE: Opt208964
DGR: -9.82
DGR_ERROR: 2.22
KEGG: R02513
METACYC: DIMETHYLARGININASE-RXN.c
BIGG: null
IMO1056: null
KEGG_PATHWAY: null
METACYC_PATHWAY: null
MODELSEED_PATHWAY: null
REFERENCES: null

5. 2-Methylpropanoyl-CoA:oxygen 2,3-oxidoreductase (rxn01923), EC 1.3.99.2
   O2 + 2 Isobutyryl-CoA => 2 H2O + 2 Methacrylyl-CoA  (cytosol)
   Genes: PA2552
   Note: PROTEIN_ASSOCIATION: PA2552
PROTEIN_CLASS: 1.3.99.2
SOURCE: Opt208964
DGR: -78.1137
DGR_ERROR: 1.62231
KEGG: null
METACYC: null
BIGG: null
IMO1056: null
KEGG_PATHWAY: null
METACYC_PATHWAY: null
MODELSEED_PATHWAY: null
REFERENCES: null

6. 2-deoxy-D-gluconate 3-dehydrogenase (rxn02842), EC 1.1.1.125
   NAD + 2-Deoxy-D-gluconate => NADH + H+ + 3-Dehydro-2-deoxy-D-gluconate  (cytosol)
   Genes: null
   Note: PROTEIN_ASSOCIATION: null
PROTEIN_CLASS: 1.1.1.125
SOURCE: iMO1056
DGR: 3.76
DGR_ERROR: 1.08
KEGG: R04049
METACYC: KDUD-RXN.c
BIGG: 2DGLCNDH|DGC3D
IMO1056: 2DGLCNDH
KEGG_PATHWAY: null
METACYC_PATHWAY: null
MODELSEED_PATHWAY: null
REFERENCES: null

7. N-Acetylmuramoyl-Ala amidohydrolase (rxn02875), EC 3.5.1.28
   H2O + N-Acetylmuramoyl-Ala => L-Alanine + N-Acetyl-D-muramoate  (cytosol)
   Genes: (amiB [PA4947]) or (amiA [PA5538])
   Note: PROTEIN_ASSOCIATION: AmiB or AmiA
PROTEIN_CLASS: 3.5.1.28
SOURCE: iMO1056
DGR: -0.46
DGR_ERROR: 0.85
KEGG: R04112
METACYC: null
BIGG: AMAA
IMO1056: AMAA
KEGG_PATHWAY: null
METACYC_PATHWAY: null
MODELSEED_PATHWAY: null
REFERENCES: null

8. alanine transaminase (rxn08103)
   Pyridoxal phosphate + L-Alanine => Pyruvate + Pyridoxamine phosphate  (cytosol)
   Genes: null
   Note: PROTEIN_ASSOCIATION: null
PROTEIN_CLASS: null
SOURCE: iMO1056
DGR: 2.55
DGR_ERROR: 0.43
KEGG: null
METACYC: null
BIGG: ALATA_L2
IMO1056: ALATA_L2
KEGG_PATHWAY: null
METACYC_PATHWAY: null
MODELSEED_PATHWAY: null
REFERENCES: null

9. aminopeptidase (rxn12633), EC 3.4.13.18
   H2O + ala-L-asp-L <=> L-Alanine + L-Aspartate  (cytosol)
   Genes: (PA2929) or (pepN [PA3083]) or (PA3247) or (pepP [PA5224])
   Note: PROTEIN_ASSOCIATION: PA2929 or PepN or PA3247 or PepP
PROTEIN_CLASS: 3.4.11.2|3.4.11.21|3.4.11.9
SOURCE: Opt208964
DGR: -0.46
DGR_ERROR: 0.85
KEGG: null
METACYC: RXN0-6975.c
BIGG: MEAMP1(ala-asp)
IMO1056: null
KEGG_PATHWAY: null
METACYC_PATHWAY: null
MODELSEED_PATHWAY: null
REFERENCES: null

10. aminopeptidase (rxn12636)
   H2O + H+ + met-L-ala-L <=> L-Alanine + L-Methionine  (cytosol)
   Genes: (PA2748) or (PA2929) or (pepN [PA3083]) or (PA3247) or (map [PA3657]) or (pepP [PA5224])
   Note: PROTEIN_ASSOCIATION: PA2748 or PA2929 or PepN or PA3247 or PepP or Map
PROTEIN_CLASS: 3.4.11.2|3.4.11.21|3.4.11.9|3.4.11.18
SOURCE: Opt208964
DGR: -107.14
DGR_ERROR: 1.08
KEGG: null
METACYC: null
BIGG: MEAMP1(met-ala)
IMO1056: null
KEGG_PATHWAY: null
METACYC_PATHWAY: null
MODELSEED_PATHWAY: null
REFERENCES: null

11. aminopeptidase (rxn12639), EC 3.4.13.18
   H2O + Ala-Gln <=> L-Alanine + L-Glutamine  (cytosol)
   Genes: (PA2929) or (pepN [PA3083]) or (PA3247) or (pepP [PA5224])
   Note: PROTEIN_ASSOCIATION: PA2929 or PepN or PA3247 or PepP
PROTEIN_CLASS: 3.4.11.2|3.4.11.21|3.4.11.9
SOURCE: Opt208964
DGR: -0.46
DGR_ERROR: 0.85
KEGG: null
METACYC: RXN0-6976.c
BIGG: MEAMP1(ala-gln)
IMO1056: null
KEGG_PATHWAY: null
METACYC_PATHWAY: null
MODELSEED_PATHWAY: null
REFERENCES: null

12. aminopeptidase (rxn12640)
   H2O + ala-L-glu-L <=> L-Glutamate + L-Alanine  (cytosol)
   Genes: (PA2929) or (pepN [PA3083]) or (PA3247) or (pepP [PA5224])
   Note: PROTEIN_ASSOCIATION: PA2929 or PepN or PA3247 or PepP
PROTEIN_CLASS: 3.4.11.2|3.4.11.21|3.4.11.9
SOURCE: Opt208964
DGR: -195.36
DGR_ERROR: 0.81
KEGG: null
METACYC: null
BIGG: MEAMP1(ala-glu)
IMO1056: null
KEGG_PATHWAY: null
METACYC_PATHWAY: null
MODELSEED_PATHWAY: null
REFERENCES: null

13. 10-Formyltetrahydrofolate:L-glutamate ligase (ADP-forming) (rxn01210), EC 6.3.2.12, 6.3.2.17
   ATP + L-Glutamate + 10-Formyltetrahydrofolate => ADP + Phosphate + H+ + 10-Formyl-THF-L-glutamate  (cytosol)
   Genes: folC [PA3111]
   Note: PROTEIN_ASSOCIATION: FolC
PROTEIN_CLASS: 6.3.2.12
SOURCE: Opt208964
DGR: -20.65
DGR_ERROR: 1.05
KEGG: R01654
METACYC: null
BIGG: null
IMO1056: null
KEGG_PATHWAY: null
METACYC_PATHWAY: null
MODELSEED_PATHWAY: null
REFERENCES: null

14. 4-Hydroxy-L-glutamate:2-oxoglutarate aminotransferase (rxn02339), EC 2.6.1.23
   L-Glutamate + 4-Hydroxy-2-oxoglutarate <=> 2-Oxoglutarate + 4-Hydroxy-L-glutamate  (cytosol)
   Genes: (phhC [PA0870]) or (PA1654) or (PA5283)
   Note: PROTEIN_ASSOCIATION: PA1654 or PA5283 or PA0870
PROTEIN_CLASS: 2.6.1.23
SOURCE: Opt208964
DGR: 0
DGR_ERROR: 2
KEGG: R03266|R05052
METACYC: null
BIGG: null
IMO1056: null
KEGG_PATHWAY: null
METACYC_PATHWAY: null
MODELSEED_PATHWAY: null
REFERENCES: null

15. aminopeptidase (rxn12634)
   H2O + gly-glu-L <=> L-Glutamate + Glycine  (cytosol)
   Genes: (PA2929) or (pepN [PA3083]) or (PA3247) or (pepP [PA5224])
   Note: PROTEIN_ASSOCIATION: PA2929 or PepN or PA3247 or PepP
PROTEIN_CLASS: 3.4.11.2|3.4.11.21|3.4.11.9
SOURCE: Opt208964
DGR: -195.17
DGR_ERROR: 0.78
KEGG: null
METACYC: null
BIGG: AMPEP10|MEAMP1(gly-glu)
IMO1056: null
KEGG_PATHWAY: null
METACYC_PATHWAY: null
MODELSEED_PATHWAY: null
REFERENCES: null

16. Glutamine transaminase (rxn13803)
   Pyridoxal phosphate + L-Glutamate => 2-Oxoglutarate + Pyridoxamine phosphate  (cytosol)
   Genes: null
   Note: PROTEIN_ASSOCIATION: null
PROTEIN_CLASS: null
SOURCE: iMO1056
DGR: 2.55
DGR_ERROR: 0.426032
KEGG: null
METACYC: null
BIGG: null
IMO1056: ALATA_G2
KEGG_PATHWAY: null
METACYC_PATHWAY: null
MODELSEED_PATHWAY: null
REFERENCES: null

17. aminopeptidase (rxn12635), EC 3.4.13.18
   H2O + Gly-Met <=> Glycine + L-Methionine  (cytosol)
   Genes: (PA2748) or (PA2929) or (pepN [PA3083]) or (PA3247) or (map [PA3657]) or (pepP [PA5224])
   Note: PROTEIN_ASSOCIATION: PA2748 or PA2929 or PepN or PA3247 or PepP or Map
PROTEIN_CLASS: 3.4.11.2|3.4.11.21|3.4.11.9|3.4.11.18
SOURCE: Opt208964
DGR: -0.46
DGR_ERROR: 0.85
KEGG: null
METACYC: RXN0-6974.c
BIGG: MEAMP1(gly-met)
IMO1056: null
KEGG_PATHWAY: null
METACYC_PATHWAY: null
MODELSEED_PATHWAY: null
REFERENCES: null

18. aminopeptidase (rxn12637), EC 3.4.13.18
   H2O + gly-asp-L <=> Glycine + L-Aspartate  (cytosol)
   Genes: (PA2929) or (pepN [PA3083]) or (PA3247) or (pepP [PA5224])
   Note: PROTEIN_ASSOCIATION: PA2929 or PepN or PA3247 or PepP
PROTEIN_CLASS: 3.4.11.2|3.4.11.21|3.4.11.9
SOURCE: Opt208964
DGR: -0.46
DGR_ERROR: 0.85
KEGG: null
METACYC: RXN0-6987.c
BIGG: AMPEP13|MEAMP1(gly-asp)
IMO1056: null
KEGG_PATHWAY: null
METACYC_PATHWAY: null
MODELSEED_PATHWAY: null
REFERENCES: null

19. aminopeptidase (rxn12641), EC 3.4.13.18
   H2O + L-alanylglycine <=> Glycine + L-Alanine  (cytosol)
   Genes: (PA2929) or (pepN [PA3083]) or (PA3247) or (pepP [PA5224])
   Note: PROTEIN_ASSOCIATION: PA2929 or PepN or PA3247 or PepP
PROTEIN_CLASS: 3.4.11.2|3.4.11.21|3.4.11.9
SOURCE: Opt208964
DGR: -0.46
DGR_ERROR: 0.85
KEGG: null
METACYC: RXN0-6977.c
BIGG: MEAMP1(ala-gly)
IMO1056: null
KEGG_PATHWAY: null
METACYC_PATHWAY: null
MODELSEED_PATHWAY: null
REFERENCES: null

20. aminopeptidase (rxn12645)
   H2O + gly-asn-L <=> Glycine + L-Asparagine  (cytosol)
   Genes: (PA2929) or (pepN [PA3083]) or (PA3247) or (pepP [PA5224])
   Note: PROTEIN_ASSOCIATION: PA2929 or PepN or PA3247 or PepP
PROTEIN_CLASS: 3.4.11.2|3.4.11.21|3.4.11.9
SOURCE: Opt208964
DGR: -154.35
DGR_ERROR: 0.88
KEGG: null
METACYC: null
BIGG: MEAMP1(gly-asn)
IMO1056: null
KEGG_PATHWAY: null
METACYC_PATHWAY: null
MODELSEED_PATHWAY: null
REFERENCES: null

21. aminopeptidase (rxn12646), EC 3.4.13.18
   H2O + Gly-Gln <=> Glycine + L-Glutamine  (cytosol)
   Genes: (PA2929) or (pepN [PA3083]) or (PA3247) or (pepP [PA5224])
   Note: PROTEIN_ASSOCIATION: PA2929 or PepN or PA3247 or PepP
PROTEIN_CLASS: 3.4.11.2|3.4.11.21|3.4.11.9
SOURCE: Opt208964
DGR: -0.46
DGR_ERROR: 0.85
KEGG: null
METACYC: RXN0-6983.c
BIGG: MEAMP1(gly-gln)
IMO1056: null
KEGG_PATHWAY: null
METACYC_PATHWAY: null
MODELSEED_PATHWAY: null
REFERENCES: null

22. Gly-Cys aminopeptidase (rxn12844), EC 3.4.11.2
   H2O + Gly-Cys <=> Glycine + L-Cysteine  (cytosol)
   Genes: (PA2929) or (pepN [PA3083]) or (PA3247) or (pepP [PA5224])
   Note: PROTEIN_ASSOCIATION: PA2929 or PepN or PA3247 or PepP
PROTEIN_CLASS: 3.4.11.2|3.4.11.21|3.4.11.9
SOURCE: Opt208964
DGR: null
DGR_ERROR: null
KEGG: null
METACYC: null
BIGG: null
IMO1056: null
KEGG_PATHWAY: null
METACYC_PATHWAY: null
MODELSEED_PATHWAY: null
REFERENCES: null

23. Gly-Leu aminopeptidase (rxn12845), EC 3.4.11.2
   H2O + Gly-Leu <=> Glycine + L-Leucine  (cytosol)
   Genes: (PA2929) or (pepN [PA3083]) or (PA3247) or (pepA [PA3831]) or (pepP [PA5224])
   Note: PROTEIN_ASSOCIATION: PA2929 or PepN or PA3247 or PepP or PepA
PROTEIN_CLASS: 3.4.11.1|3.4.11.2|3.4.11.21|3.4.11.9
SOURCE: Opt208964
DGR: null
DGR_ERROR: null
KEGG: null
METACYC: null
BIGG: null
IMO1056: null
KEGG_PATHWAY: null
METACYC_PATHWAY: null
MODELSEED_PATHWAY: null
REFERENCES: null

24. Gly-Phe aminopeptidase (rxn12846), EC 3.4.11.2
   H2O + Gly-Phe <=> Glycine + L-Phenylalanine  (cytosol)
   Genes: (PA2929) or (pepN [PA3083]) or (PA3247) or (pepP [PA5224])
   Note: PROTEIN_ASSOCIATION: PA2929 or PepN or PA3247 or PepP
PROTEIN_CLASS: 3.4.11.2|3.4.11.21|3.4.11.9
SOURCE: Opt208964
DGR: null
DGR_ERROR: null
KEGG: null
METACYC: null
BIGG: null
IMO1056: null
KEGG_PATHWAY: null
METACYC_PATHWAY: null
MODELSEED_PATHWAY: null
REFERENCES: null

25. Gly-Try aminopeptidase (rxn12847), EC 3.4.11.2
   H2O + Gly-Tyr <=> Glycine + L-Tyrosine  (cytosol)
   Genes: (PA2929) or (pepN [PA3083]) or (PA3247) or (pepP [PA5224])
   Note: PROTEIN_ASSOCIATION: PA2929 or PepN or PA3247 or PepP
PROTEIN_CLASS: 3.4.11.2|3.4.11.21|3.4.11.9
SOURCE: Opt208964
DGR: null
DGR_ERROR: null
KEGG: null
METACYC: null
BIGG: null
IMO1056: null
KEGG_PATHWAY: null
METACYC_PATHWAY: null
MODELSEED_PATHWAY: null
REFERENCES: null

26. aminopeptidase (rxn12643), EC 3.4.13.18
   H2O + Ala-Leu <=> L-Alanine + L-Leucine  (cytosol)
   Genes: (PA2929) or (pepN [PA3083]) or (PA3247) or (pepA [PA3831]) or (pepP [PA5224])
   Note: PROTEIN_ASSOCIATION: PA2929 or PepN or PA3247 or PepP or PepA
PROTEIN_CLASS: 3.4.11.1|3.4.11.2|3.4.11.21|3.4.11.9
SOURCE: Opt208964
DGR: -0.46
DGR_ERROR: 0.85
KEGG: null
METACYC: RXN0-6979.c
BIGG: MEAMP1(ala-leu)
IMO1056: null
KEGG_PATHWAY: null
METACYC_PATHWAY: null
MODELSEED_PATHWAY: null
REFERENCES: null

27. aminopeptidase (rxn12642), EC 3.4.13.18
   H2O + Ala-His <=> L-Alanine + L-Histidine  (cytosol)
   Genes: (PA2929) or (pepN [PA3083]) or (PA3247) or (pepP [PA5224])
   Note: PROTEIN_ASSOCIATION: PA2929 or PepN or PA3247 or PepP
PROTEIN_CLASS: 3.4.11.2|3.4.11.21|3.4.11.9
SOURCE: Opt208964
DGR: -0.46
DGR_ERROR: 0.85
KEGG: null
METACYC: RXN0-6978.c
BIGG: MEAMP1(ala-his)
IMO1056: null
KEGG_PATHWAY: null
METACYC_PATHWAY: null
MODELSEED_PATHWAY: null
REFERENCES: null

28. aminopeptidase (rxn12644)
   H2O + ala-L-Thr-L <=> L-Alanine + L-Threonine  (cytosol)
   Genes: (PA2929) or (pepN [PA3083]) or (PA3247) or (pepP [PA5224])
   Note: PROTEIN_ASSOCIATION: PA2929 or PepN or PA3247 or PepP
PROTEIN_CLASS: 3.4.11.2|3.4.11.21|3.4.11.9
SOURCE: Opt208964
DGR: -155.57
DGR_ERROR: 0.85
KEGG: null
METACYC: null
BIGG: MEAMP1(ala-thr)
IMO1056: null
KEGG_PATHWAY: null
METACYC_PATHWAY: null
MODELSEED_PATHWAY: null
REFERENCES: null

29. Threonine dehydrogenase (rxn13847)
   CoA + L-Threonine => Acetyl-CoA + Glycine + H2  (cytosol)
   Genes: null
   Note: PROTEIN_ASSOCIATION: null
PROTEIN_CLASS: null
SOURCE: iMO1056
DGR: 6.9805
DGR_ERROR: 1.24996
KEGG: null
METACYC: null
BIGG: null
IMO1056: KBL1
KEGG_PATHWAY: null
METACYC_PATHWAY: null
MODELSEED_PATHWAY: null
REFERENCES: null

30. Biomass composition formula (bio00991)
   41.6918 H2O [cytosol] + 41.8483 ATP [cytosol] + 0.001967 NAD [cytosol] + 4.5e-05 NADH [cytosol] + 0.000366 NADPH [cytosol] + 0.000118 NADP [cytosol] + 5e-06 CoA [cytosol] + 4.5e-05 FAD [cytosol] + 0.000915 AMP [cytosol] + 4.5e-05 Acetyl-CoA [cytosol] + 0.002745 UDP-glucose [cytosol] + 1e-06 Heme [cytosol] + 1e-06 Mn2+ [cytosol] + 0.18576 GTP [cytosol] + 0.1153 CTP [cytosol] + 0.12445 UTP [cytosol] + 1e-06 Ca2+ [cytosol] + 2e-06 Succinyl-CoA [cytosol] + 1e-06 Cl- [cytosol] + 0.022602 dATP [cytosol] + 0.032027 Putrescine [cytosol] + 0.14092 Glycogen [cytosol] + 0.023243 dGTP [cytosol] + 0.006405 Spermidine [cytosol] + 0.045754 5-Methyltetrahydrofolate [cytosol] + 0.023243 dCTP [cytosol] + 0.022602 TTP [cytosol] + 3.9e-05 ps_BS [cytosol] + 0.001462 Phosphatidylethanolamine [cytosol] + 0.000353 Phosphatidylglycerol [cytosol] + 0.22877 L-Glutamyl-tRNA-Glu [cytosol] + 9.6e-05 Cardiolipin [cytosol] + 0.29832 L-Lysyl-tRNA [cytosol] + 0.44656 L-Alanyl-tRNA [cytosol] + 0.39165 L-Leucyl-tRNA [cytosol] + 0.25714 L-Arginyl-tRNA [cytosol] + 0.22877 Gln-tRNA(Gln) [cytosol] + 0.53258 Glycyl-tRNA(Gly) [cytosol] + 0.1336 L-Methionyl-tRNA [cytosol] + 0.18759 L-Seryl-tRNA(Ser) [cytosol] + 0.36786 L-Valyl-tRNA(Val) [cytosol] + 0.19217 L-Prolyl-tRNA(Pro) [cytosol] + 0.11988 L-Tyrosyl-tRNA(Tyr) [cytosol] + 0.082357 L-Histidyl-tRNA(His) [cytosol] + 0.22053 L-Threonyl-tRNA(Thr) [cytosol] + 0.079612 L-Cysteinyl-tRNA(Cys) [cytosol] + 0.25256 L-Isoleucyl-tRNA(Ile) [cytosol] + 0.20955 Asn-tRNA(Asn) [cytosol] + 0.16105 L-Phenylalanyl-tRNA(Phe) [cytosol] + 0.049414 L-Tryptophanyl-tRNA(Trp) [cytosol] + 0.002525 two linked disacharide tripeptide murein units (uncrosslinked, middle of chain) [periplasm] + 0.001136 two disacharide linked murein units, tripeptide crosslinked tetrapeptide (A2pm->D-ala) (middle of chain) [periplasm] + 0.010103 two linked disacharide tetrapeptide murein units (uncrosslinked, middle of chain) [periplasm] + 0.010229 two disacharide linked murein units, tetrapeptide corsslinked tetrapeptide (A2pm->D-ala) (middle of chain) [periplasm] + 0.001264 three disacharide linked murein units (tetrapeptide crosslinked tetrapeptide (A2pm->D-ala) & tetrapeptide corsslinked tetrapeptide (A2pm->D-ala)) (middle of chain) [periplasm] + 0.007686 Pseudomonas aeruginosa LPS common antigen [extracellular] + 0.007 Pseudomonas aeruginosa O5 lipopolysaccharide [extracellular] + 0.20955 L-Aspartyl-tRNA(Asp) [cytosol] => 41.6918 ADP [cytosol] + 41.6936 Phosphate [cytosol] + 0.66819 PPi [cytosol] + 41.6914 H+ [cytosol] + 0.22877 tRNA-Glu [cytosol] + 0.11988 tRNA(Tyr) [cytosol] + 0.44656 tRNA(Ala) [cytosol] + 0.25714 tRNA(Arg) [cytosol] + 0.20955 tRNA(Asn) [cytosol] + 0.20955 tRNA(Asp) [cytosol] + 0.079612 tRNA(Cys) [cytosol] + 0.22877 tRNA(Gln) [cytosol] + 0.53258 tRNA(Gly) [cytosol] + 0.082357 tRNA(His) [cytosol] + 0.25256 tRNA(Ile) [cytosol] + 0.39165 tRNA(Leu) [cytosol] + 0.29832 tRNA(Lys) [cytosol] + 0.1336 tRNA(Met) [cytosol] + 0.16105 tRNA(Phe) [cytosol] + 0.19217 tRNA(Pro) [cytosol] + 0.18759 tRNA(Ser) [cytosol] + 0.22053 tRNA(Thr) [cytosol] + 0.049414 tRNA(Trp) [cytosol] + 0.36786 tRNA(Val) [cytosol]
   Genes: null
   Note: PROTEIN_ASSOCIATION: null
PROTEIN_CLASS: null
SOURCE: iMO1056
DGR: null
DGR_ERROR: null
KEGG: null
METACYC: null
BIGG: null
IMO1056: null
KEGG_PATHWAY: null
METACYC_PATHWAY: null
MODELSEED_PATHWAY: null
REFERENCES: null

31. carboxyphosphonoenolpyruvate phosphonomutase (rxn13819)
   Carboxyphosphonoenolpyruvate + 0.5 H2 => CO2 + (Hydroxyphosphinyl)pyruvate  (cytosol)
   Genes: null
   Note: PROTEIN_ASSOCIATION: null
PROTEIN_CLASS: null
SOURCE: iMO1056
DGR: null
DGR_ERROR: 2
KEGG: null
METACYC: null
BIGG: null
IMO1056: CVXCXPPM
KEGG_PATHWAY: null
METACYC_PATHWAY: null
MODELSEED_PATHWAY: null
REFERENCES: null

32. phenazine-1-carboxylic acid synthesis, step 1 (rxn13801), EC 2.6.1.86
   L-Glutamine + Chorismate => L-Glutamate + 2-amino-2-deoxyisochorismic acid  (cytosol)
   Genes: (phzE2 [PA1903]) or (phzE1 [PA4214])
   Note: PROTEIN_ASSOCIATION: PhzE2 or PhzE1
PROTEIN_CLASS: 2.6.1.86
SOURCE: iMO1056
DGR: 7.19
DGR_ERROR: 0.57
KEGG: R08956
METACYC: RXN-9028.c
BIGG: null
IMO1056: ADICs
KEGG_PATHWAY: null
METACYC_PATHWAY: Antibiotic-Biosynthesis|Biosynthesis|PWY-5770|SECONDARY-METABOLITE-BIOSYNTHESIS
MODELSEED_PATHWAY: null
REFERENCES: null

33. phenazine-1-carboxylic acid synthesis, step 2 (rxn13823), EC 3.3.2.15
   H2O + 2-amino-2-deoxyisochorismic acid => Pyruvate + H+ + trans-2,3-dihydro-3-hydroxyanthranilic acid  (cytosol)
   Genes: (phzD2 [PA1902]) or (phzD1 [PA4213])
   Note: PROTEIN_ASSOCIATION: PhzD1 or PhzD2
PROTEIN_CLASS: null
SOURCE: iMO1056
DGR: -12.22
DGR_ERROR: 0.91
KEGG: null
METACYC: RXN-9030.c
BIGG: null
IMO1056: DHHAs
KEGG_PATHWAY: null
METACYC_PATHWAY: Antibiotic-Biosynthesis|Biosynthesis|PWY-5770|SECONDARY-METABOLITE-BIOSYNTHESIS
MODELSEED_PATHWAY: null
REFERENCES: null

34. phenazine-1-carboxylic acid synthesis, step 3 (rxn13885)
   2 trans-2,3-dihydro-3-hydroxyanthranilic acid => 2 H2O + CO2 + 4 H+ + phenazine-1-carboxylic acid  (cytosol)
   Genes: (PA1750) or (phzA2 [PA1899]) or (phzB2 [PA1900]) or (phzC2 [PA1901]) or (phzF2 [PA1904]) or (PA2843) or (PA2943) or (phzA1 [PA4210]) or (phzB1 [PA4211]) or (phzC1 [PA4212]) or (phzF1 [PA4215])
   Note: PROTEIN_ASSOCIATION: PA1750 or PhzA2 or PhzB2 or PhzC2 or PhzF2 or PA2843 or PA2943 or PhzA1 or PhzB1 or PhzC1 or PhzF1
PROTEIN_CLASS: 2.5.1.54|5.3.3.17
SOURCE: iMO1056
DGR: null
DGR_ERROR: 2
KEGG: null
METACYC: null
BIGG: null
IMO1056: PCAs
KEGG_PATHWAY: null
METACYC_PATHWAY: null
MODELSEED_PATHWAY: null
REFERENCES: null

35. 1-hydroxyphenazine synthase (rxn13787), EC 1.14.13.218
   NADH + O2 + H+ + phenazine-1-carboxylic acid => H2O + NAD + CO2 + 1-hydroxyphenazine  (cytosol)
   Genes: phzS [PA4217]
   Note: PROTEIN_ASSOCIATION: PhzS
PROTEIN_CLASS: null
SOURCE: iMO1056
DGR: null
DGR_ERROR: 2
KEGG: null
METACYC: null
BIGG: null
IMO1056: 1HPHEs
KEGG_PATHWAY: null
METACYC_PATHWAY: null
MODELSEED_PATHWAY: null
REFERENCES: null

36. probable phenazine-specific methyltransferase (rxn13798)
   S-Adenosyl-L-methionine + phenazine-1-carboxylic acid => S-Adenosyl-homocysteine + 5-methylphenazine-1-carboxylic acid betaine  (cytosol)
   Genes: phzM [PA4209]
   Note: PROTEIN_ASSOCIATION: PhzM
PROTEIN_CLASS: 2.1.1.-
SOURCE: iMO1056
DGR: null
DGR_ERROR: 2
KEGG: null
METACYC: null
BIGG: null
IMO1056: 5MPCAs
KEGG_PATHWAY: null
METACYC_PATHWAY: null
MODELSEED_PATHWAY: null
REFERENCES: null

37. pyocyanin synthesis (rxn13896)
   NADH + O2 + H+ + 5-methylphenazine-1-carboxylic acid betaine => H2O + NAD + CO2 + Pyocyanine  (cytosol)
   Genes: phzS [PA4217]
   Note: PROTEIN_ASSOCIATION: PhzS
PROTEIN_CLASS: null
SOURCE: iMO1056
DGR: null
DGR_ERROR: 2
KEGG: null
METACYC: null
BIGG: null
IMO1056: PYOs
KEGG_PATHWAY: null
METACYC_PATHWAY: null
MODELSEED_PATHWAY: null
REFERENCES: null

38. phenazine-1-carboxamide synthetase (rxn13890)
   H2O + ATP + L-Glutamine + phenazine-1-carboxylic acid => PPi + AMP + L-Glutamate + 2 H+ + phenazine-1-carboxamide  (cytosol)
   Genes: phzH [PA0051]
   Note: PROTEIN_ASSOCIATION: PhzH
PROTEIN_CLASS: 6.3.5.4
SOURCE: iMO1056
DGR: null
DGR_ERROR: 2
KEGG: null
METACYC: null
BIGG: null
IMO1056: PHE1Cs
KEGG_PATHWAY: null
METACYC_PATHWAY: null
MODELSEED_PATHWAY: null
REFERENCES: null

39. O-Succinylbenzoyl-CoA 1,4-dihydroxy-2-naphthoate-lyase (rxn02898), EC 4.1.3.36
   Succinylbenzoyl-CoA => CoA + 1-4-Dihydroxy-2-naphthoate  (cytosol)
   Genes: liuC [PA2013]
   Note: PROTEIN_ASSOCIATION: LiuC
PROTEIN_CLASS: 4.1.3.36
SOURCE: iMO1056
DGR: -14.27
DGR_ERROR: 2.24
KEGG: R04150
METACYC: RXN-7615.c
BIGG: NPHS|NPHSr
IMO1056: NPHS
KEGG_PATHWAY: null
METACYC_PATHWAY: null
MODELSEED_PATHWAY: null
REFERENCES: null

40. D-alanine:oxygen oxidoreductase (deaminating) (rxn04092), EC 1.4.3.19, 1.4.3.3
   H2O + O2 + D-Alanine => NH3 + Pyruvate + H2O2  (cytosol)
   Genes: PA4548
   Note: PROTEIN_ASSOCIATION: PA4548
PROTEIN_CLASS: 1.4.3.19
SOURCE: iMO1056
DGR: -23.02
DGR_ERROR: 1.06
KEGG: R05861
METACYC: RXN-8672.c
BIGG: DAMOX_ALA
IMO1056: DAMOX_ALA
KEGG_PATHWAY: null
METACYC_PATHWAY: null
MODELSEED_PATHWAY: null
REFERENCES: null

41. sarcosine:oxygen oxidoreductase (deaminating) (rxn04093), EC 1.4.3.19
   H2O + O2 + Sarcosine => H2O2 + Glyoxalate + Methanamine  (cytosol)
   Genes: PA4548
   Note: PROTEIN_ASSOCIATION: PA4548
PROTEIN_CLASS: 1.4.3.19
SOURCE: iMO1056
DGR: -20.69
DGR_ERROR: 1.37
KEGG: R05862
METACYC: RXN-8673.c
BIGG: GLYOS
IMO1056: GLYOS
KEGG_PATHWAY: null
METACYC_PATHWAY: null
MODELSEED_PATHWAY: null
REFERENCES: null

42. carbamate hydro-lyase (rxn05063), EC 4.2.1.104
   H2O + Cyanate => Carbamate  (cytosol)
   Genes: cynS [PA2052]
   Note: PROTEIN_ASSOCIATION: CynS
PROTEIN_CLASS: 4.2.1.104
SOURCE: Opt208964
DGR: -15.71
DGR_ERROR: 5.06
KEGG: R07315
METACYC: null
BIGG: null
IMO1056: null
KEGG_PATHWAY: null
METACYC_PATHWAY: null
MODELSEED_PATHWAY: Scenario:Cyanate hydrolysis/Cyanate to Ammonia
REFERENCES: null

43. rxn05118, EC 2.6.1.82
   4-Aminobutanal => H2O + 1-Pyrroline  (cytosol)
   Genes: null
   Note: PROTEIN_ASSOCIATION: null
PROTEIN_CLASS: 2.6.1.82
SOURCE: iMO1056
DGR: -2.53
DGR_ERROR: 1.45
KEGG: R07408
METACYC: RXN-6423.c
BIGG: 4ABUTNC
IMO1056: 4ABUTNC
KEGG_PATHWAY: null
METACYC_PATHWAY: AMINE-DEG|Degradation|PWY-2|PWY-6440|Putrescine-Degradation|SPERMINE-SPERMIDINE-DEG
MODELSEED_PATHWAY: null
REFERENCES: null

44. 1-pyrroline dehydrogenase (rxn13788), EC 1.2.1.19
   2 H2O + NAD + 1-Pyrroline => NADH + H+ + GABA  (cytosol)
   Genes: phzS [PA4217]
   Note: PROTEIN_ASSOCIATION: PhzS
PROTEIN_CLASS: 1.2.1.19
SOURCE: iMO1056
DGR: -7.28
DGR_ERROR: 1.93
KEGG: null
METACYC: 1.5.1.35-RXN.c
BIGG: null
IMO1056: 1PYRRD
KEGG_PATHWAY: null
METACYC_PATHWAY: null
MODELSEED_PATHWAY: null
REFERENCES: null

45. APSPTi (rxn05256), EC 1.8.4.10
   APS + trdrd => AMP + Sulfite + trdox  (cytosol)
   Genes: cysH [PA1756]
   Note: PROTEIN_ASSOCIATION: CysH
PROTEIN_CLASS: 1.8.4.10
SOURCE: Opt208964
DGR: null
DGR_ERROR: null
KEGG: R07176
METACYC: null
BIGG: APSPTi|APSR
IMO1056: null
KEGG_PATHWAY: null
METACYC_PATHWAY: null
MODELSEED_PATHWAY: Scenario:Inorganic Sulfur Assimilation/Sulfate to Sulfide
REFERENCES: null

46. Ferredoxin:NADP+ oxidoreductase (rxn05937), EC 1.18.1.2
   NADPH + Oxidizedferredoxin <=> NADP + H+ + Reducedferredoxin  (cytosol)
   Genes: (fpr [PA3397]) or (PA4615)
   Note: PROTEIN_ASSOCIATION: Fpr or PA4615
PROTEIN_CLASS: 1.18.1.2
SOURCE: Opt208964
DGR: 14.8
DGR_ERROR: 1.05
KEGG: R01195
METACYC: null
BIGG: FRDO|FRDOr
IMO1056: null
KEGG_PATHWAY: null
METACYC_PATHWAY: null
MODELSEED_PATHWAY: null
REFERENCES: null

47. hydrogen peroxide reductase (thioredoxin) (rxn09296), EC 1.11.1.-
   H2O2 + trdrd => 2 H2O + trdox  (cytosol)
   Genes: trxA [PA5240]
   Note: PROTEIN_ASSOCIATION: TrxA
PROTEIN_CLASS: null
SOURCE: Opt208964
DGR: null
DGR_ERROR: null
KEGG: null
METACYC: null
BIGG: THDPO|THIORDXi
IMO1056: null
KEGG_PATHWAY: null
METACYC_PATHWAY: null
MODELSEED_PATHWAY: null
REFERENCES: null

48. succinate dehyrdogenase (rxn10126)
   FADH2 + Ubiquinone-8 <=> FAD + Ubiquinol-8  (cytosol)
   Genes: PA2953
   Note: PROTEIN_ASSOCIATION: PA2953
PROTEIN_CLASS: 1.5.5.1
SOURCE: Opt208964
DGR: -8.12
DGR_ERROR: 3.28
KEGG: null
METACYC: null
BIGG: SUCD4
IMO1056: SUCD4
KEGG_PATHWAY: null
METACYC_PATHWAY: null
MODELSEED_PATHWAY: null
REFERENCES: null

49. NH4OH dissociation (rxn10772)
   H2O + NH3 <=> H+ + NH4OH  (cytosol)
   Genes: null
   Note: PROTEIN_ASSOCIATION: null
PROTEIN_CLASS: null
SOURCE: iMO1056
DGR: -47.16
DGR_ERROR: 0.5
KEGG: null
METACYC: null
BIGG: NH4OHD|NH4OHDs
IMO1056: NH4OHD
KEGG_PATHWAY: null
METACYC_PATHWAY: null
MODELSEED_PATHWAY: null
REFERENCES: null

50. malonate decarboxylase (rxn12206), EC 4.1.1.88, 4.1.1.89
   H+ + Malonate => CO2 + Acetate  (cytosol)
   Genes: mdcA [PA0208] and mdcC [PA0210] and mdcD [PA0211] and mdcE [PA0212]
   Note: PROTEIN_ASSOCIATION: MdcA and MdcC and MdcD and MdcE
PROTEIN_CLASS: 4.1.1.89
SOURCE: iMO1056|Opt208964
DGR: -6.44
DGR_ERROR: 0.75
KEGG: R09483
METACYC: RXN-9774.c|RXN-9782.c
BIGG: null
IMO1056: MALNDC
KEGG_PATHWAY: null
METACYC_PATHWAY: null
MODELSEED_PATHWAY: null
REFERENCES: null

51. aminopeptidase (rxn12638)
   H2O + gly-pro-L => Glycine + H+ + L-Proline  (cytosol)
   Genes: (PA2929) or (pepN [PA3083]) or (PA3247) or (PA5080) or (pepP [PA5224])
   Note: PROTEIN_ASSOCIATION: PA2929 or PepN or PA3247 or PepP or PA5080
PROTEIN_CLASS: 3.4.11.2|3.4.11.5|3.4.11.21|3.4.11.9
SOURCE: Opt208964
DGR: -93.58
DGR_ERROR: 1.11
KEGG: null
METACYC: null
BIGG: MEAMP1(gly-pro-L)
IMO1056: null
KEGG_PATHWAY: null
METACYC_PATHWAY: null
MODELSEED_PATHWAY: null
REFERENCES: null

52. ferredoxin-NADP reductase (rxn13705), EC 1.18.1.2
   NADPH + ferrodoxin (oxidized form 4:2) <=> NADP + H+ + ferrodoxin (reduced form 4:2)  (cytosol)
   Genes: (fpr [PA3397]) or (PA4615)
   Note: PROTEIN_ASSOCIATION: Fpr or PA4615
PROTEIN_CLASS: 1.18.1.2
SOURCE: iMO1056
DGR: 14.8
DGR_ERROR: 1.05
KEGG: null
METACYC: null
BIGG: FN or
IMO1056: FNOR
KEGG_PATHWAY: null
METACYC_PATHWAY: null
MODELSEED_PATHWAY: null
REFERENCES: null

53. 1,2-diacyl-sn-glycerol 3-phosphate synthesis (rxn13785)
   0.5 Glycerol-3-phosphate + 0.13 Hexadecenoyl-ACP + 0.03 Octadecanoyl-ACP + 0.33 Hexadecanoyl-ACP + 0.51 trans-octadec-2-enoyl-[acyl-carrier protein] => 0.01 1,2-diacyl-sn-glycerol 3-phosphate + ACP  (cytosol)
   Genes: null
   Note: PROTEIN_ASSOCIATION: null
PROTEIN_CLASS: null
SOURCE: iMO1056
DGR: null
DGR_ERROR: 2
KEGG: null
METACYC: null
BIGG: null
IMO1056: 12DAG3Ps_PA
KEGG_PATHWAY: null
METACYC_PATHWAY: null
MODELSEED_PATHWAY: null
REFERENCES: null

54. 1,3-diaminopropane oxidase (rxn13786)
   H2O + O2 + 1,3-Propanediamine => NH3 + H2O2 + H+ + 3-aminopropanaldehyde  (cytosol)
   Genes: null
   Note: PROTEIN_ASSOCIATION: null
PROTEIN_CLASS: null
SOURCE: iMO1056
DGR: null
DGR_ERROR: 2
KEGG: null
METACYC: null
BIGG: null
IMO1056: 13DAMPPOX
KEGG_PATHWAY: null
METACYC_PATHWAY: null
MODELSEED_PATHWAY: null
REFERENCES: null

55. S-2-hydroxylauroyl-ACP synthase (rxn13792)
   0.5 O2 + Dodecanoyl-ACP => 2-hydroxydodecanoyl-[acyl-carrier protein]  (cytosol)
   Genes: null
   Note: PROTEIN_ASSOCIATION: null
PROTEIN_CLASS: null
SOURCE: iMO1056
DGR: null
DGR_ERROR: 2
KEGG: null
METACYC: null
BIGG: null
IMO1056: 2HDDACPs
KEGG_PATHWAY: null
METACYC_PATHWAY: null
MODELSEED_PATHWAY: null
REFERENCES: null

56. S-2-hydroxymyristoyl-ACP synthase (rxn13793)
   0.5 O2 + Myristoyl-ACP => S-2-hydroxymyristoyl-[acyl-carrier protein]  (cytosol)
   Genes: (lpxO2 [PA0936]) or (lpxO1 [PA4512])
   Note: PROTEIN_ASSOCIATION: LpxO1 or LpxO2
PROTEIN_CLASS: 1.14.11.-
SOURCE: iMO1056
DGR: null
DGR_ERROR: 2
KEGG: null
METACYC: null
BIGG: null
IMO1056: 2HMYRSACPs
KEGG_PATHWAY: null
METACYC_PATHWAY: null
MODELSEED_PATHWAY: null
REFERENCES: null

57. unknown enzyme (rxn13796)
   H2O + beta-hydroxydecanoyl-beta-hydroxydecanoyl-S-CoA => CoA + 3-hydroxydecanoyl-3-hydroxydecanoate  (cytosol)
   Genes: null
   Note: PROTEIN_ASSOCIATION: null
PROTEIN_CLASS: null
SOURCE: iMO1056
DGR: null
DGR_ERROR: 2
KEGG: null
METACYC: null
BIGG: null
IMO1056: 3H3H
KEGG_PATHWAY: null
METACYC_PATHWAY: null
MODELSEED_PATHWAY: null
REFERENCES: null

58. rhamnosyltransferase chain B (rxn13903)
   H+ + dTDP-4-oxo-L-rhamnose + 3-hydroxydecanoyl-3-hydroxydecanoate => dTDP + L-rhamnosyl-3-hydroxydecanoyl-3-hydroxydecanoate  (cytosol)
   Genes: rhlB [PA3478]
   Note: PROTEIN_ASSOCIATION: RhlB
PROTEIN_CLASS: 2.4.1.-
SOURCE: iMO1056
DGR: null
DGR_ERROR: 2
KEGG: null
METACYC: null
BIGG: null
IMO1056: RHLB
KEGG_PATHWAY: null
METACYC_PATHWAY: null
MODELSEED_PATHWAY: null
REFERENCES: null

59. rhamnosyltransferase 2 (rxn13904)
   H+ + dTDP-4-oxo-L-rhamnose + L-rhamnosyl-3-hydroxydecanoyl-3-hydroxydecanoate => dTDP + L-rhamnosyl-Lrhamnosyl-3-hydroxydecanoyl-3-hydroxydecanoate  (cytosol)
   Genes: rhlC [PA1130]
   Note: PROTEIN_ASSOCIATION: RhlC
PROTEIN_CLASS: 2.4.1.-
SOURCE: iMO1056
DGR: null
DGR_ERROR: 2
KEGG: null
METACYC: null
BIGG: null
IMO1056: RHLC
KEGG_PATHWAY: null
METACYC_PATHWAY: null
MODELSEED_PATHWAY: null
REFERENCES: null

60. Diamine oxidase (rxn13825)
   O2 + Cadaverine => NH3 + H2O2 + H+ + Piperideine  (cytosol)
   Genes: null
   Note: PROTEIN_ASSOCIATION: null
PROTEIN_CLASS: null
SOURCE: iMO1056
DGR: -24.9897
DGR_ERROR: 1.79999
KEGG: null
METACYC: null
BIGG: null
IMO1056: DIAOX
KEGG_PATHWAY: null
METACYC_PATHWAY: null
MODELSEED_PATHWAY: null
REFERENCES: null

61. delta-aminovalerate synthesis (rxn13921)
   2 H2O + Piperideine => delta-aminovalerate  (cytosol)
   Genes: null
   Note: PROTEIN_ASSOCIATION: null
PROTEIN_CLASS: null
SOURCE: iMO1056
DGR: null
DGR_ERROR: 2
KEGG: null
METACYC: null
BIGG: null
IMO1056: DAMVALs
KEGG_PATHWAY: null
METACYC_PATHWAY: null
MODELSEED_PATHWAY: null
REFERENCES: null

62. HHQ synthesis (rxn13841)
   H+ + Anthranilate + 3-oxodecanoyl-acp => H2O + CO2 + ACP + 2-heptyl-4-quinolone  (cytosol)
   Genes: pqsA [PA0996] and pqsB [PA0997] and pqsC [PA0998] and pqsD [PA0999]
   Note: PROTEIN_ASSOCIATION: PqsB and PqsC and PqsA and PqsD
PROTEIN_CLASS: 2.3.1.230
SOURCE: iMO1056
DGR: null
DGR_ERROR: 2
KEGG: null
METACYC: null
BIGG: null
IMO1056: HHQs
KEGG_PATHWAY: null
METACYC_PATHWAY: null
MODELSEED_PATHWAY: null
REFERENCES: null

63. probable FAD-dependent monooxygenase (rxn13925)
   O2 + FADH2 + 2-heptyl-4-quinolone => H2O + FAD + 2-heptyl-3-hydroxy-4-quinolone  (cytosol)
   Genes: pqsH [PA2587]
   Note: PROTEIN_ASSOCIATION: PqsH
PROTEIN_CLASS: 1.14.13.182
SOURCE: iMO1056
DGR: null
DGR_ERROR: 2
KEGG: null
METACYC: null
BIGG: null
IMO1056: PQSs
KEGG_PATHWAY: null
METACYC_PATHWAY: null
MODELSEED_PATHWAY: null
REFERENCES: null

64. homoserine lactonase (rxn13845)
   H2O + homoserine lactone => L-Homoserine  (cytosol)
   Genes: null
   Note: PROTEIN_ASSOCIATION: null
PROTEIN_CLASS: null
SOURCE: iMO1056
DGR: null
DGR_ERROR: 2
KEGG: null
METACYC: null
BIGG: null
IMO1056: HSLAC
KEGG_PATHWAY: null
METACYC_PATHWAY: null
MODELSEED_PATHWAY: null
REFERENCES: null

65. N-(3-oxo-dodecanoyl)-L-homoserine lactone synthase (rxn13855), EC 2.3.1.184
   S-Adenosyl-L-methionine + 3-oxododecanoyl-acp => H+ + 5-Methylthioadenosine + ACP + N-(3-oxo-dodecanoyl)-L-homoserine lactone  (cytosol)
   Genes: (lasI [PA1432]) or (rhlI [PA3476])
   Note: PROTEIN_ASSOCIATION: LasI or RhlI
PROTEIN_CLASS: 2.3.1.184
SOURCE: iMO1056
DGR: -3.44
DGR_ERROR: 2.49
KEGG: null
METACYC: RXN-10023.c
BIGG: null
IMO1056: N3OXDD-HSLs
KEGG_PATHWAY: null
METACYC_PATHWAY: null
MODELSEED_PATHWAY: null
REFERENCES: null

66. N-butyryl-L-homoserine lactone synthase (rxn13860), EC 2.3.1.184
   S-Adenosyl-L-methionine + Butyryl-ACP => H+ + 5-Methylthioadenosine + N-Butyryl-L-homoserine lactone + ACP  (cytosol)
   Genes: (lasI [PA1432]) or (rhlI [PA3476])
   Note: PROTEIN_ASSOCIATION: LasI or RhlI
PROTEIN_CLASS: 2.3.1.184
SOURCE: iMO1056
DGR: -3.44
DGR_ERROR: 2.49
KEGG: R08939
METACYC: RXN-10024.c
BIGG: null
IMO1056: NB-HSLs
KEGG_PATHWAY: null
METACYC_PATHWAY: null
MODELSEED_PATHWAY: null
REFERENCES: null

67. rhamnosyltransferase chain A (rxn13902)
   CoA + (R)-3-Hydroxydecanoyl-[acyl-carrier protein] => (S)-Hydroxydecanoyl-CoA + ACP  (cytosol)
   Genes: rhlA [PA3479]
   Note: PROTEIN_ASSOCIATION: RhlA
PROTEIN_CLASS: 2.4.1.-
SOURCE: iMO1056
DGR: null
DGR_ERROR: 2
KEGG: null
METACYC: null
BIGG: null
IMO1056: RHLA
KEGG_PATHWAY: null
METACYC_PATHWAY: null
MODELSEED_PATHWAY: null
REFERENCES: null

68. 2,4-dienoyl-CoA reductase (C10) (rxn13908)
   NADPH + H+ + trans,trans-2,3,4,5-Tetradehydroacyl-CoA <=> NADP + Trans-2,3-didehydroacyl-CoA (C10)  (cytosol)
   Genes: (fadH1 [PA3092]) or (fadH2 [PA4814])
   Note: PROTEIN_ASSOCIATION: FadH2 or FadH1
PROTEIN_CLASS: 1.3.1.34
SOURCE: iMO1056
DGR: null
DGR_ERROR: 2
KEGG: null
METACYC: null
BIGG: null
IMO1056: TTDA10COAR
KEGG_PATHWAY: null
METACYC_PATHWAY: null
MODELSEED_PATHWAY: null
REFERENCES: null

69. 2,4-dienoyl-CoA reductase (C8) (rxn13909)
   NADPH + H+ + trans,trans-2,3,4,5-tetradehydroacyl-CoA (C8) <=> NADP + Trans-2,3-didehydroacyl-CoA (C8)  (cytosol)
   Genes: (fadH1 [PA3092]) or (fadH2 [PA4814])
   Note: PROTEIN_ASSOCIATION: FadH2 or FadH1
PROTEIN_CLASS: 1.3.1.34
SOURCE: iMO1056
DGR: null
DGR_ERROR: 2
KEGG: null
METACYC: null
BIGG: null
IMO1056: TTDA8COAR
KEGG_PATHWAY: null
METACYC_PATHWAY: null
MODELSEED_PATHWAY: null
REFERENCES: null

70. RXN-12541 (rxn99001)
   O2 + Fe2+ => O2- + fe3  (cytosol)
   Genes: null
   Note: PROTEIN_ASSOCIATION: null
PROTEIN_CLASS: null
SOURCE: Curation
DGR: null
DGR_ERROR: null
KEGG: null
METACYC: null
BIGG: null
IMO1056: null
KEGG_PATHWAY: null
METACYC_PATHWAY: null
MODELSEED_PATHWAY: null
REFERENCES: null

71. Superoxide dismutase (rxn00206), EC 1.15.1.1
   2 H+ + 2 O2- => O2 + H2O2  (cytosol)
   Genes: (sodB [PA4366]) or (sodM [PA4468])
   Note: PROTEIN_ASSOCIATION: SodM or SodB
PROTEIN_CLASS: 1.15.1.1
SOURCE: iMO1056|Opt208964
DGR: -22.87
DGR_ERROR: 1.22
KEGG: R00275
METACYC: SUPEROX-DISMUT-RXN.c
BIGG: SOD|SODr|SPODM
IMO1056: SOD
KEGG_PATHWAY: null
METACYC_PATHWAY: Biosynthesis|DETOX1-PWY|Detoxification|Ethylene-Biosynthesis|HORMONE-SYN|PWY-6854|Plant-Hormone-Biosynthesis
MODELSEED_PATHWAY: null
REFERENCES: null

72. Dimethylglycine dehydrogenase (periplasm) (rxn12739), EC 1.5.99.2
   FAD [cytosol] + H2O [periplasm] + Dimethylglycine [periplasm] => FADH2 [cytosol] + Formaldehyde [periplasm] + Sarcosine [periplasm]
   Genes: ppgL [PA4204]
   Note: PROTEIN_ASSOCIATION: PpgL
PROTEIN_CLASS: 1.5.99.2
SOURCE: Curation
DGR: 10.777
DGR_ERROR: 2.37677
KEGG: R01519
METACYC: null
BIGG: null
IMO1056: null
KEGG_PATHWAY: null
METACYC_PATHWAY: null
MODELSEED_PATHWAY: null
REFERENCES: null

73. 3-Oxo-C12-homoserine lactone acylase (periplasm) (rxn13797), EC 3.5.1.97
   H2O + N-(3-oxo-dodecanoyl)-L-homoserine lactone => H+ + 3-Oxododecanoate + homoserine lactone  (periplasm)
   Genes: (quiP [PA1032]) or (pvdQ [PA2385])
   Note: PROTEIN_ASSOCIATION: QuiP or PvdQ
PROTEIN_CLASS: 3.5.1.97
SOURCE: iMO1056
DGR: -0.46
DGR_ERROR: 0.85
KEGG: null
METACYC: RXN-10042.c
BIGG: null
IMO1056: 3OCHLA
KEGG_PATHWAY: null
METACYC_PATHWAY: null
MODELSEED_PATHWAY: null
REFERENCES: null

74. C4-homoserine lactone acylase (periplasm) (rxn13813), EC 3.5.1.97
   H2O + N-Butyryl-L-homoserine lactone => H+ + Butyrate + homoserine lactone  (periplasm)
   Genes: (quiP [PA1032]) or (pvdQ [PA2385])
   Note: PROTEIN_ASSOCIATION: QuiP or PvdQ
PROTEIN_CLASS: 3.5.1.97
SOURCE: iMO1056
DGR: -0.46
DGR_ERROR: 0.85
KEGG: null
METACYC: RXN-10043.c
BIGG: null
IMO1056: C4HLA
KEGG_PATHWAY: null
METACYC_PATHWAY: null
MODELSEED_PATHWAY: null
REFERENCES: null

75. Gluconolactonase (periplasm) (rxn13836)
   H2O + Gluconolactone <=> H+ + GLCN  (periplasm)
   Genes: ppgL [PA4204]
   Note: PROTEIN_ASSOCIATION: PpgL
PROTEIN_CLASS: 3.1.1.17
SOURCE: iMO1056
DGR: -5.483
DGR_ERROR: 1.42078
KEGG: null
METACYC: null
BIGG: null
IMO1056: GLCLCT
KEGG_PATHWAY: null
METACYC_PATHWAY: null
MODELSEED_PATHWAY: null
REFERENCES: null